# Biosynthesis of nucleotide sugars - Legionella pneumophila subsp. pneumophila Philadelphia 1 (serogroup 1)
KEGG pathway lpn01250
Organism: Legionella pneumophila subsp. pneumophila Philadelphia 1 (serogroup 1) (Prokaryotes > Bacteria > other Gammaproteobacteria > Legionella)
Genes are placed on KEGG's reference pathway by orthology. The organism may not use every step.
Class: Pathway map

UDP-MurNAc biosynthesis, Fru-6P => UDP-MurNAc (module M00995, complete in this genome):
(1) D-Fructose 6-phosphate => D-Glucosamine 6-phosphate. L-Glutamine + D-Fructose 6-phosphate <=> L-Glutamate + D-Glucosamine 6-phosphate (R00768, EC 2.6.1.16). Catalysed by glutamine---fructose-6-phosphate transaminase (isomerizing): glmS (lpg2836).
(2) D-Glucosamine 6-phosphate => alpha-D-Glucosamine 1-phosphate. alpha-D-Glucosamine 1-phosphate <=> D-Glucosamine 6-phosphate (R02060, EC 5.4.2.10). Catalysed by phosphoglucosamine mutase: mrsA (lpg2794).
(3) alpha-D-Glucosamine 1-phosphate => N-Acetyl-alpha-D-glucosamine 1-phosphate. Acetyl-CoA + alpha-D-Glucosamine 1-phosphate <=> CoA + N-Acetyl-alpha-D-glucosamine 1-phosphate (R05332, EC 2.3.1.157). Catalysed by bifunctional UDP-N-acetylglucosamine pyrophosphorylase / glucosamine-1-phosphate N-acetyltransferase: glmU (lpg2875).
(4) N-Acetyl-alpha-D-glucosamine 1-phosphate => UDP-N-acetyl-alpha-D-glucosamine. UTP + N-Acetyl-alpha-D-glucosamine 1-phosphate <=> Diphosphate + UDP-N-acetyl-alpha-D-glucosamine (R00416, EC 2.7.7.23). Catalysed by bifunctional UDP-N-acetylglucosamine pyrophosphorylase / glucosamine-1-phosphate N-acetyltransferase: glmU.
(5) UDP-N-acetyl-alpha-D-glucosamine => UDP-N-acetyl-3-(1-carboxyvinyl)-D-glucosamine. Phosphoenolpyruvate + UDP-N-acetyl-alpha-D-glucosamine <=> UDP-N-acetyl-3-(1-carboxyvinyl)-D-glucosamine + Orthophosphate (R00660, EC 2.5.1.7). Catalysed by UDP-N-acetylglucosamine 1-carboxyvinyltransferase: murA (lpg0847).
(6) UDP-N-acetyl-3-(1-carboxyvinyl)-D-glucosamine => UDP-N-acetylmuramate. UDP-N-acetylmuramate + NAD+ <=> UDP-N-acetyl-3-(1-carboxyvinyl)-D-glucosamine + NADH + H+ (R03191, EC 1.3.1.98). Catalysed by UDP-N-acetylmuramate dehydrogenase: murB (lpg2613). Alternatively: UDP-N-acetylmuramate + NADP+ <=> UDP-N-acetyl-3-(1-carboxyvinyl)-D-glucosamine + NADPH + H+ (R03192, EC 1.3.1.98). Catalysed by UDP-N-acetylmuramate dehydrogenase: murB.

CMP-KDO biosynthesis, ribulose-5P => CMP-KDO (module M00063, complete in this genome):
(1) D-Ribulose 5-phosphate => D-Arabinose 5-phosphate. D-Arabinose 5-phosphate <=> D-Ribulose 5-phosphate (R01530, EC 5.3.1.13). Catalysed by arabinose-5-phosphate isomerase: lpg0840.
(2) D-Arabinose 5-phosphate => 3-Deoxy-D-manno-octulosonate 8-phosphate. 3-Deoxy-D-manno-octulosonate 8-phosphate + Orthophosphate <=> Phosphoenolpyruvate + D-Arabinose 5-phosphate + H2O (R03254, EC 2.5.1.55). Catalysed by 2-dehydro-3-deoxyphosphooctonate aldolase (KDO 8-P synthase): kdsA (lpg1182).
(3) 3-Deoxy-D-manno-octulosonate 8-phosphate => 3-Deoxy-D-manno-octulosonate. 3-Deoxy-D-manno-octulosonate 8-phosphate + H2O <=> 3-Deoxy-D-manno-octulosonate + Orthophosphate (R03350, EC 3.1.3.45). Catalysed by 3-deoxy-D-manno-octulosonate 8-phosphate phosphatase (KDO 8-P phosphatase): lpg0839.
(4) 3-Deoxy-D-manno-octulosonate => CMP-3-deoxy-D-manno-octulosonate. CTP + 3-Deoxy-D-manno-octulosonate <=> Diphosphate + CMP-3-deoxy-D-manno-octulosonate (R03351, EC 2.7.7.38). Catalysed by 3-deoxy-manno-octulosonate cytidylyltransferase (CMP-KDO synthetase): kdsB (lpg1919).

dTDP-L-Rha biosynthesis, Glc-1P => dTDP-L-Rha (module M00793, complete in this genome):
(1) D-Glucose 1-phosphate => dTDP-glucose. dTTP + D-Glucose 1-phosphate <=> Diphosphate + dTDP-glucose (R02328, EC 2.7.7.24). Catalysed by glucose-1-phosphate thymidylyltransferase: rfbA (lpg0760).
(2) dTDP-glucose => dTDP-4-oxo-6-deoxy-D-glucose. dTDP-glucose <=> dTDP-4-oxo-6-deoxy-D-glucose + H2O (R06513, EC 4.2.1.46). Catalysed by dTDP-glucose 4,6-dehydratase: rfbB (lpg0758).
(3) dTDP-4-oxo-6-deoxy-D-glucose <=> dTDP-4-dehydro-beta-L-rhamnose (R06514, EC 5.1.3.13). Catalysed by dTDP-4-dehydrorhamnose 3,5-epimerase: lpg0756.
(4) dTDP-4-dehydro-beta-L-rhamnose => dTDP-L-rhamnose. dTDP-L-rhamnose + NADP+ <=> dTDP-4-dehydro-beta-L-rhamnose + NADPH + H+ (R02777, EC 1.1.1.133). Catalysed by dTDP-4-dehydrorhamnose reductase: lpg0757.

CMP-Leg5Ac7Ac biosynthesis, UDP-BacNAc4NAc => CMP-Leg5Ac7Ac (module M01011, complete in this genome):
(1) UDP-N,N'-diacetylbacillosamine => 2,4-Diacetamido-2,4,6-trideoxy-D-mannopyranose. UDP-N,N'-diacetylbacillosamine + H2O <=> UDP + 2,4-Diacetamido-2,4,6-trideoxy-D-mannopyranose (R10187, EC 3.2.1.184). Catalysed by GDP/UDP-N,N'-diacetylbacillosamine 2-epimerase (hydrolysing): lpg0753.
(2) 2,4-Diacetamido-2,4,6-trideoxy-D-mannopyranose => N,N'-Diacetyllegionaminate. 2,4-Diacetamido-2,4,6-trideoxy-D-mannopyranose + Phosphoenolpyruvate + H2O <=> N,N'-Diacetyllegionaminate + Orthophosphate (R10304, EC 2.5.1.101). Catalysed by N,N'-diacetyllegionaminate synthase: neuB (lpg0752).
(3) N,N'-Diacetyllegionaminate => CMP-N,N'-diacetyllegionaminate. CTP + N,N'-Diacetyllegionaminate <=> CMP-N,N'-diacetyllegionaminate + Diphosphate (R10182, EC 2.7.7.82). Catalysed by CMP-N,N'-diacetyllegionaminic acid synthase: neuA (lpg0751).

GDP-Man biosynthesis, Fru-6P => GDP-Man (module M01000, complete in this genome):
(1) D-Fructose 6-phosphate <=> D-Mannose 6-phosphate. D-Mannose 6-phosphate <=> D-Fructose 6-phosphate (R00772, EC 5.3.1.8). Catalysed by mannose-1-phosphate guanylyltransferase / mannose-6-phosphate isomerase: rfbA (lpg2887).
(2) D-Mannose 6-phosphate <=> D-Mannose 1-phosphate (R01818, EC 5.4.2.8). Catalysed by phosphomannomutase: lpg2486.
(3) D-Mannose 1-phosphate => GDP-mannose. GTP + D-Mannose 1-phosphate <=> Diphosphate + GDP-mannose (R00885, EC 2.7.7.13). Catalysed by mannose-1-phosphate guanylyltransferase / mannose-6-phosphate isomerase: rfbA.

UDP-MurNAc biosynthesis, anhMurNAc => UDP-MurNAc (module M00996, partly present):
(1) 1,6-Anhydro-N-acetyl-beta-muramate => N-Acetylmuramic acid 6-phosphate. ATP + 1,6-Anhydro-N-acetyl-beta-muramate + H2O <=> ADP + N-Acetylmuramic acid 6-phosphate (R12755, EC 2.7.1.170). Catalysed by anhydro-N-acetylmuramic acid kinase: lpg1403.
(2) N-Acetylmuramic acid 6-phosphate => N-Acetylmuramate. Reaction R11785. No gene is listed for this step.
(3) N-Acetylmuramate => N-Acetylmuramic acid alpha-1-phosphate. N-Acetylmuramate + ATP <=> N-Acetylmuramic acid alpha-1-phosphate + ADP (R11024, EC 2.7.1.221). Catalysed by N-acetylmuramate 1-kinase: lpg0296.
(4) N-Acetylmuramic acid alpha-1-phosphate => UDP-N-acetylmuramate. N-Acetylmuramic acid alpha-1-phosphate + UTP <=> UDP-N-acetylmuramate + Diphosphate (R11025, EC 2.7.7.99). Catalysed by N-acetyl-alpha-D-muramate 1-phosphate uridylyltransferase: lpg0295.

UDP-Glc biosynthesis, Glc => UDP-Glc (module M00549, partly present):
(1) alpha-D-Glucose => alpha-D-Glucose 6-phosphate. ATP + alpha-D-Glucose <=> ADP + alpha-D-Glucose 6-phosphate (R01786, EC 2.7.1.2). Catalysed by glucokinase: glk (lpg0419).
(2) alpha-D-Glucose 6-phosphate => D-Glucose 1-phosphate. D-Glucose 1-phosphate <=> alpha-D-Glucose 6-phosphate (R00959, EC 5.4.2.2). Catalysed by phosphomannomutase / phosphoglucomutase: lpg2486.
(3) D-Glucose 1-phosphate => UDP-glucose. Reaction R00289. No gene is listed for this step.

GDP-DDmanHep biosynthesis, sedoheptulose-7P => GDP-DDmanHep (module M01028, partly present):
(1) Sedoheptulose 7-phosphate <=> D-glycero-alpha-D-manno-Heptose 7-phosphate (R09769, EC 5.3.1.28). Catalysed by D-sedoheptulose 7-phosphate isomerase: gmhA (lpg2993).
(2) D-glycero-alpha-D-manno-Heptose 7-phosphate => D-glycero-alpha-D-manno-Heptose 1,7-bisphosphate. Reaction R09770. No gene is listed for this step.
(3) D-glycero-alpha-D-manno-Heptose 1,7-bisphosphate => D-glycero-alpha-D-manno-Heptose 1-phosphate. D-glycero-alpha-D-manno-Heptose 1,7-bisphosphate + H2O <=> D-glycero-alpha-D-manno-Heptose 1-phosphate + Orthophosphate (R09771, EC 3.1.3.83). Catalysed by D-glycero-D-manno-heptose 1,7-bisphosphate phosphatase: lpg1838.
(4) D-glycero-alpha-D-manno-Heptose 1-phosphate => GDP-D-glycero-alpha-D-manno-heptose. Reaction R09772. No gene is listed for this step.

Further reactions:
- Sedoheptulose 7-phosphate <=> D-glycero-beta-D-manno-Heptose 7-phosphate (R05645, EC 5.3.1.28). Catalysed by D-sedoheptulose 7-phosphate isomerase: gmhA.
- D-glycero-beta-D-manno-Heptose 1,7-bisphosphate => D-glycero-beta-D-manno-Heptose 1-phosphate. D-glycero-beta-D-manno-Heptose 1,7-bisphosphate + H2O <=> D-glycero-beta-D-manno-Heptose 1-phosphate + Orthophosphate (R05647, EC 3.1.3.82). Catalysed by D-glycero-D-manno-heptose 1,7-bisphosphate phosphatase: lpg1838.
- CDP-4-dehydro-6-deoxy-D-glucose => CDP-4-dehydro-3,6-dideoxy-D-glucose. CDP-4-dehydro-3,6-dideoxy-D-glucose + NAD+ + H2O <=> CDP-4-dehydro-6-deoxy-D-glucose + NADH + H+ (R03391, EC 1.17.1.1). Catalysed by CDP-4-dehydro-6-deoxyglucose reductase, E3: ubiB (lpg2932).
- CDP-4-dehydro-6-deoxy-D-glucose => CDP-4-dehydro-3,6-dideoxy-D-glucose. CDP-4-dehydro-3,6-dideoxy-D-glucose + NADP+ + H2O <=> CDP-4-dehydro-6-deoxy-D-glucose + NADPH + H+ (R03392, EC 1.17.1.1). Catalysed by CDP-4-dehydro-6-deoxyglucose reductase, E3: ubiB.
- UDP-2-acetamido-2-deoxy-alpha-D-ribo-hex-3-uluronate => UDP-2-acetamido-3-amino-2,3-dideoxy-alpha-D-glucuronate. UDP-2-acetamido-2-deoxy-alpha-D-ribo-hex-3-uluronate + L-Glutamate <=> UDP-2-acetamido-3-amino-2,3-dideoxy-alpha-D-glucuronate + 2-Oxoglutarate (R10141, EC 2.6.1.98). Catalysed by UDP-2-acetamido-2-deoxy-ribo-hexuluronate aminotransferase: lpg1424.
- alpha-D-Glucose 6-phosphate <=> D-Fructose 6-phosphate (R13199, EC 5.3.1.9). Catalysed by glucose-6-phosphate isomerase: pgi (lpg0759).
- N-Acetyl-D-glucosamine => N-Acetyl-alpha-D-glucosamine 1-phosphate. N-Acetyl-D-glucosamine + ATP <=> N-Acetyl-alpha-D-glucosamine 1-phosphate + ADP (R08968, EC 2.7.1.162, 2.7.1.-). Catalysed by N-acetylmuramate 1-kinase: lpg0296.

Modules complete in this genome:
- CMP-KDO biosynthesis, ribulose-5P => CMP-KDO (M00063)
- dTDP-L-Rha biosynthesis, Glc-1P => dTDP-L-Rha (M00793)
- UDP-GlcNAc biosynthesis, prokaryotes, Fru-6P => UDP-GlcNAc (M00909)
- UDP-MurNAc biosynthesis, Fru-6P => UDP-MurNAc (M00995)
- CMP-Leg5Ac7Ac biosynthesis, UDP-BacNAc4NAc => CMP-Leg5Ac7Ac (M01011)
- GDP-Man biosynthesis, Fru-6P => GDP-Man (M01000)
